Chlorocyclohexane and chlorobenzene degradation in Staphylococcus aureus subsp. aureus N315
Subsystem of 158879.11 (emmamglass/PATHGENN), a genome-scale metabolic model of Staphylococcus aureus subsp. aureus N315. It holds 3 reactions and 7 genes.
The model file names no subsystems; reactions are grouped by the subsystem or pathway that their identifiers have in BiGG, VMH, KEGG or MetaCyc, so a group may be only a fragment of its pathway.
The model names genes by KEGG entries, such as pya:PYCH_18700. These are probably homologs, not this organism's own genes.

reaction | equation | compartment | EC | gene rule | PMID
rxn03599_c: Chloroacetic acid halidohydrolase | Chloroacetic acid + H2O <-> Cl- + Glycolate + H+ | cytosol | 3.8.1.2, 3.8.1.3 | pya:PYCH_18700 or mpz:Marpi_2116 or lfu:HR49_09695 | -
rxn17743_c: 26DICHDIOX-RXN | 2,6-Dichlorohydroquinone + H2O + O2 <-> 2-Chloromaleylacetate + 2 H+ + Cl- | cytosol | 1.13.11.- | rdi:CMV14_03800 | -
rxn03706_c: rxn03706 | 4-Chlorocatechol + O2 -> 5-Chloro-2-hydroxymuconic semialdehyde + H+ | cytosol | 1.13.11.2 | add:HUW48_09120 or sau:SA2310 or sau:SA1037 | -